One subsystem of EMBL GEMs Morganella morganii subsp morganii KT, a genome-scale metabolic model of Morganella morganii subsp morganii KT: 18 reactions and 20 genes.
The model file names no subsystems; reactions are grouped by the subsystem or pathway that their identifiers have in BiGG, VMH, KEGG or MetaCyc, so a group may be only a fragment of its pathway.

- S-Adenosyl-L-homocysteine + H2O <=> Adenosine + L-Homocysteine in the cytosol. Adenosylhomocysteinase (EC 3.3.1.1), encoded by WP_004237554.1.
- 5-Methyltetrahydrofolate + L-Homocysteine => H+ + L-Methionine + 5,6,7,8-Tetrahydrofolate in the cytosol. Methionine synthase (EC 2.1.1.13), encoded by WP_004238241.1 or WP_004238282.1.
- ATP + H2O + L-Methionine => S-Adenosyl-L-methionine + Phosphate + Diphosphate in the cytosol. Methionine adenosyltransferase (EC 2.5.1.6), encoded by WP_004237769.1.
- H2O + L-Methionine => 2-Oxobutanoate + Ammonium + Methanethiol in the cytosol. Methionine g lyase (EC 4.4.1.11), encoded by WP_004904656.1 or WP_015422273.1.
- 5-Methyltetrahydrofolate + L-Homocysteine => L-Methionine + 5,6,7,8-Tetrahydrofolate in the cytosol. METS (EC 2.1.1.13), encoded by WP_004238241.1 or WP_004238282.1.
- S-Adenosyl-L-homocysteine + H2O => Adenine + S-Ribosyl-L-homocysteine in the cytosol. S-adenosylhomocysteine nucleosidase (EC 3.2.2.9), encoded by WP_004235964.1 or WP_015422496.1.
- S-Ribosyl-L-homocysteine => 4,5-dihydroxy-2,3-pentanedione + L-Homocysteine in the cytosol. S-ribosylhomocysteine cleavage enzyme (EC 4.4.1.21), encoded by WP_004238743.1.
- 4,5-dihydroxy-2,3-pentanedione => H2O + 4-hydroxy-5-methyl-3(2H)-furanone in the cytosol. 4,5-dihydroxy-2,3-pentanedione cyclization (spontaneous), spontaneous (no gene).
- Acetyl-CoA + L-Homoserine <=> Coenzyme A + O Acetyl L homoserine in the cytosol. Homoserine O trans acetylase (EC 2.3.1.31), no gene assigned.
- Hydrogen sulfide + O Acetyl L homoserine => Acetate + H+ + L-Homocysteine in the cytosol. O acetylhomoserine  thiol  lyase (EC 2.5.1.49), encoded by WP_004234830.1.
- L-Homoserine + Succinyl-CoA => Coenzyme A + O-Succinyl-L-homoserine in the cytosol. Homoserine O-succinyltransferase (EC 2.3.1.46), encoded by WP_004238285.1.
- L-Cysteine + O-Succinyl-L-homoserine => L-Cystathionine + H+ + Succinate in the cytosol. O-succinylhomoserine lyase (L-cysteine) (EC 2.5.1.48), encoded by WP_004236601.1 or WP_004237924.1.
- L-Cystathionine + H2O => 2-Oxobutanoate + L-Cysteine + Ammonium in the cytosol. Cystathionine g lyase (EC 4.4.1.1), encoded by WP_004237924.1 or WP_004904085.1.
- L-Cystathionine + H2O => L-Homocysteine + Ammonium + Pyruvate in the cytosol. Cystathionine b-lyase (EC 4.4.1.8), encoded by WP_004236772.1 or WP_004237548.1 or WP_004904085.1.
- Hydrogen sulfide + O-Succinyl-L-homoserine => H+ + L-Homocysteine + Succinate in the cytosol. O-succinylhomoserine lyase (H2S) (EC 2.5.1.48), encoded by WP_004237924.1.
- H2O + O-Succinyl-L-homoserine => 2-Oxobutanoate + H+ + Ammonium + Succinate in the cytosol. O succinylhomoserine lyase  elimination   reversible (EC 4.2.99.9), encoded by WP_004237924.1.
- L-Methionine Sulfoxide + Reduced thioredoxin => H2O + L-Methionine + Oxidized thioredoxin in the cytosol. L-methionine-S-oxide reductase (EC 1.8.4.14), encoded by (WP_004234512.1 and WP_004237655.1) or (WP_004234512.1 and WP_004241312.1).
- L-methionine-R-sulfoxide + Reduced thioredoxin => H2O + L-Methionine + Oxidized thioredoxin in the cytosol. L-methionine-R-sulfoxide reductase (EC 1.8.4.14), encoded by (WP_004235540.1 and WP_004237655.1) or (WP_004235540.1 and WP_004241312.1).

Subsystem: Methionine Metabolism